Cardiolipin Biosynthesis CL(10:0/10:0/i-19:0/23:0) (SMP0175832, PW177524)

Organism: Homo sapiens
Category: Metabolite Pathway / Metabolic

Description
Cardiolipin (CL) is an important component of the inner mitochondrial membrane where it constitutes about 20% of the total lipid composition. It is essential for the optimal function of numerous enzymes that are involved in mitochondrial energy metabolism (Wikipedia). Cardiolipin biosynthesis occurs mainly in the mitochondria, but there also exists an alternative synthesis route for CDP-diacylglycerol that takes place in the endoplasmic reticulum. This second route may supplement this pathway. All membrane-localized enzymes are coloured dark green in the image. First, dihydroxyacetone phosphate (or glycerone phosphate) from glycolysis is used by the cytosolic enzyme glycerol-3-phosphate dehydrogenase [NAD(+)] to synthesize sn-glycerol 3-phosphate. Second, the mitochondrial outer membrane enzyme glycerol-3-phosphate acyltransferase esterifies an acyl-group to the sn-1 position of sn-glycerol 3-phosphate to form 1-acyl-sn-glycerol 3-phosphate (lysophosphatidic acid or LPA). Third, the enzyme 1-acyl-sn-glycerol-3-phosphate acyltransferase converts LPA into phosphatidic acid (PA or 1,2-diacyl-sn-glycerol 3-phosphate) by esterifying an acyl-group to the sn-2 position of the glycerol backbone. PA is then transferred to the inner mitochondrial membrane to continue cardiolipin synthesis. Fourth, magnesium-dependent phosphatidate cytidylyltransferase catalyzes the conversion of PA into CDP-diacylglycerol. Fifth, CDP-diacylglycerol--glycerol-3-phosphate 3-phosphatidyltransferase synthesizes phosphatidylglycerophosphate (PGP). Sixth, phosphatidylglycerophosphatase and protein-tyrosine phosphatase dephosphorylates PGP to form phosphatidylglycerol (PG). Last, cardiolipin synthase catalyzes the synthesis of cardiolipin by transferring a phosphatidyl group from a second CDP-diacylglycerol to PG. It requires a divalent metal cation cofactor.

References
PMID 16678169, PMID 21173190, PMID 22409430, PMID 16460752, PMID 24549054, PMID 7772607, PMID 14702039, PMID 17974005